One subsystem of KBase model GCF_000240185.1, a genome-scale metabolic model of Klebsiella pneumoniae subsp. pneumoniae HS11286: 7 reactions and 7 genes.
The model file names no subsystems; reactions are grouped by the subsystem or pathway that their identifiers have in BiGG, VMH, KEGG or MetaCyc, so a group may be only a fragment of its pathway.

1. 5-methyltetrahydrofolate:NADP+ oxidoreductase, EC 1.5.1.20
   NADP + 5-Methyltetrahydrofolate <=> NADPH + H+ + 5-10-Methylenetetrahydrofolate  (cytosol)
   Genes: KPHS_00920
   KEGG R01224

2. 5,10-methylenetetrahydrofolate:NADP+ oxidoreductase, EC 1.5.1.5
   NADP + 5-10-Methylenetetrahydrofolate <=> NADPH + 5-10-Methenyltetrahydrofolate  (cytosol)
   Genes: KPHS_12330
   KEGG R01220

3. 5,10-Methenyltetrahydrofolate 5-hydrolase(decyclizing), EC 3.5.4.9
   H2O + 5-10-Methenyltetrahydrofolate <=> H+ + 10-Formyltetrahydrofolate  (cytosol)
   Genes: KPHS_12330
   KEGG R01655

4. 5-methyltetrahydrofolate:NAD+ oxidoreductase, EC 1.5.1.20
   NAD + 5-Methyltetrahydrofolate <=> NADH + H+ + 5-10-Methylenetetrahydrofolate  (cytosol)
   Genes: KPHS_00920
   KEGG R07168

5. 5-Formyltetrahydrofolate cyclo-ligase (ADP-forming), EC 6.3.3.2
   ATP + 5-Formyltetrahydrofolate => ADP + Phosphate + 5-10-Methenyltetrahydrofolate  (cytosol)
   Genes: KPHS_44110
   KEGG R02301

6. 5,6,7,8-Tetrahydrofolate:NADP+ oxidoreductase, EC 1.5.1.3
   NADP + Tetrahydrofolate <=> NADPH + H+ + Dihydrofolate  (cytosol)
   Genes: KPHS_24270 or (KPHS_07570 and KPHS_p300720 and KPHS_p101250)
   KEGG R00939

7. Dihydrofolate:NADP+ oxidoreductase, EC 1.5.1.3
   NADP + Dihydrofolate <=> NADPH + H+ + Folate  (cytosol)
   Genes: KPHS_24270 or (KPHS_p300720 and KPHS_07570 and KPHS_p101250)
   KEGG R02236

Subsystem: One carbon pool by folate